Reactions with no subsystem in Frankia sp. (strain CcI3) (part 1 of 6)
Subsystem of Path2Models BMID000000141196, a genome-scale metabolic model of Frankia sp. (strain CcI3). It holds 786 reactions and 639 genes.

1. R03157, EC 3.1.2.4, 6.2.1.-
   CoA + ATP + 3-hydroxypropanoate <-> 3-hydroxypropanoyl-CoA(4-) + ADP + phosphate  (intracellular)
   Genes: Francci3_1806

2. citrate hydroxymutase, EC 4.2.1.3
   isocitrate(3-) <-> citrate  (intracellular)
   Genes: Francci3_1312

3. citrate oxaloacetate-lyase (forming acetate from the pro-S carboxymethyl group of citrate), EC 4.1.3.6
   citrate <-> acetate + oxaloacetate  (intracellular)
   Genes: Francci3_2166 or Francci3_2804 or Francci3_2925 or Francci3_0081 or Francci3_0083 or MetaCyc_GI1F_3718_MONOMER or MetaCyc_GI1F_2199_MONOMER or MetaCyc_GI1F_2838_MONOMER

4. O3-acetyl-L-serine:thiosulfate 2-amino-2-carboxyethyltransferase (reducing, L-cysteine-forming), EC 2.5.1.47, 2.5.1.49, 4.2.99.8
   H(+) + thioredoxin + trioxidosulfanidosulfate(1-) + O-acetyl-L-serine zwitterion <-> thioredoxin disulfide + acetate + L-cysteine zwitterion + HSO(3)(-)  (intracellular)
   Genes: Francci3_0868 or Francci3_2427 or Francci3_3460 or Francci3_2830

5. O3-Acetyl-L-serine acetate-lyase (adding hydrogen sulfide), EC 2.5.1.47
   2 H(+) + acetate + L-selenocysteine zwitterion <-> H(+) + O-acetyl-L-serine zwitterion + hydrogen selenide  (intracellular)
   Genes: MetaCyc_GI1F_885_MONOMER or MetaCyc_GI1F_2460_MONOMER

6. MNXR62703_i
   H(+) + NADPH + glutathioselenol(1-) <-> NADP(+) + glutathione + hydrogen selenide  (intracellular)

7. MNXR62701_i
   H(+) + NADPH + selenodiglutathione(2-) <-> H(+) + NADP(+) + glutathione + glutathioselenol(1-)  (intracellular)

8. MNXR62674_i, EC 1.8.4.9
   3 H(+) + selenous acid + AMP + glutathione disulfide(2-) <-> 2 H(+) + adenosine 5'-phosphoselenate + 2 glutathione  (intracellular)

9. MNXR24381_i, EC 1.3.1.-
   a (1'-hydroxy-3',5'-dioxo-2'-(3''-oxobutanoyl)cyclohexyl)-3,5-dioxohexanethioate-[PKS-acp] + NADPH <-> a (1',5'-dihydroxy-3'-oxo-2'-(3''-oxobutanoyl)cyclohexyl)-3,5-dioxohexanethioate-[PKS-acp] + NADP(+)  (intracellular)
   Genes: MetaCyc_GI1F_471_MONOMER or MetaCyc_GI1F_1548_MONOMER or MetaCyc_GI1F_1833_MONOMER or MetaCyc_GI1F_2126_MONOMER or MetaCyc_GI1F_2939_MONOMER or MetaCyc_GI1F_3161_MONOMER or MetaCyc_GI1F_3459_MONOMER

10. MNXR24382_i, EC 4.2.1.-
   a (1',5'-dihydroxy-3'-oxo-2'-(3''-oxobutanoyl)cyclohexyl)-3,5-dioxohexanethioate-[PKS-acp] <-> a (3'-hydroxy-2'-(3''-oxobutanoyl)phenyl)-3,5-dioxohexanethioate-[PKS-acp] + 2 H2O  (intracellular)

11. MNXR24383_i, EC 4.-.-.-
   H2O + a polyketide synthase containing an [acp] domain + 4-(3'-acetyl-5'-hydroxy-4'-oxo-1',4'-dihydronapthalen-2'-yl)-3-oxobutanoate <-> a (3'-hydroxy-2'-(3''-oxobutanoyl)phenyl)-3,5-dioxohexanethioate-[PKS-acp]  (intracellular)

12. MNXR5632_i, EC 1.1.1.-, 1.1.1.42
   H(+) + oxalatosuccinate(3-) + NADPH <-> D-threo-isocitrate(3-) + NADP(+)  (intracellular)
   Genes: MetaCyc_GI1F_2236_MONOMER

13. MNXR3074_i, EC 4.1.3.1
   D-threo-isocitrate(3-) <-> succinate(2-) + glyoxylate  (intracellular)
   Genes: MetaCyc_GI1F_1252_MONOMER

14. MNXR62931_i, EC 1.4.3.19
   H(+) + 2-iminoacetate + H2O <-> NH4(+) + glyoxylate  (intracellular)

15. MNXR22522_i
   2 H2O + acetyl-CoA(4-) <-> 5 H(+) + CoA + glyoxylate  (intracellular)

16. MNXR61515_i, EC 2.3.2.13
   an alkylamine + a [protein]-L-glutamine <-> NH4(+) + a protein-N5-alkylglutamine  (intracellular)
   Genes: MetaCyc_GI1F_1432_MONOMER or MetaCyc_GI1F_3322_MONOMER

17. MNXR20390_i, EC 2.1.2.10
   a [glycine-cleavage complex H protein] N6-aminomethyldihydrolipoyl-L-lysine + (6S)-5,6,7,8-tetrahydrofolate <-> a [glycine-cleavage complex H protein] N6-dihydrolipoyl-L-lysine + NH4(+) + (6R)-5,10-methylenetetrahydrofolate  (intracellular)
   Genes: MetaCyc_GI1F_3169_MONOMER

18. MNXR23378_i, EC 1.8.1.4
   H(+) + NADH(2-) + a [glycine-cleavage complex H protein] N6-lipoyl-L-lysine <-> a [glycine-cleavage complex H protein] N6-dihydrolipoyl-L-lysine + NAD(+)  (intracellular)

19. 2-Propyn-1-al:NAD+ oxidoreductase, EC 1.2.1.3
   H2O + prop-2-ynal + NAD(+) <-> 2 H(+) + NADH(2-) + propynoate  (intracellular)
   Genes: Francci3_2784 or Francci3_2872 or Francci3_2944

20. pyruvate:NAD+ 2-oxidoreductase (CoA-acetylating), EC 1.2.1.-, 1.2.1.51, 1.2.4.1, 1.8.1.4, 2.3.1.12
   CoA + pyruvate + NAD(+) <-> NADH(2-) + CO(2) + acetyl-CoA(4-)  (intracellular)
   Genes: Francci3_0056 or Francci3_0057 or Francci3_0058 or Francci3_0696 or Francci3_1895 or Francci3_2486 or Francci3_2487 or Francci3_2488 or Francci3_2785 or Francci3_3057 or Francci3_3134 or MetaCyc_GI1F_3093_MONOMER

21. Acetyl-CoA:carbon-dioxide ligase (ADP-forming), EC 6.4.1.2
   acetyl-CoA(4-) + Carboxybiotin-carboxyl-carrier protein <-> malonyl-CoA(5-) + Holo-[carboxylase]  (intracellular)
   Genes: Francci3_0649 or Francci3_2926 or Francci3_2928 or Francci3_3765 or Francci3_0698 or Francci3_1528

22. biotin-carboxyl-carrier-protein:carbon-dioxide ligase (ADP-forming), EC 6.3.4.14
   ATP + bicarbonate + Holo-[carboxylase] <-> Carboxybiotin-carboxyl-carrier protein + ADP + phosphate  (intracellular)
   Genes: Francci3_0698 or Francci3_1528 or Francci3_2926 or Francci3_0649 or Francci3_2928 or Francci3_3765

23. MNXR63875_i, EC 6.4.1.2
   a biotinylated [BCCP dimer] + malonyl-CoA <-> a carboxylated-biotinylated [BCCP dimer] + acetyl-CoA(4-)  (intracellular)

24. MNXR20175_i, EC 6.3.4.14
   H(+) + a carboxylated-biotinylated [BCCP dimer] + ADP + phosphate <-> ATP + bicarbonate + a biotinylated [BCCP dimer]  (intracellular)

25. MNXR6776_i, EC 4.1.1.31
   oxaloacetate + phosphate <-> bicarbonate + phosphoenolpyruvate  (intracellular)

26. MNXR61852_i, EC 6.4.1.2
   H(+) + ADP + phosphate + malonyl-CoA <-> acetyl-CoA(4-) + ATP + bicarbonate  (intracellular)
   Genes: MetaCyc_GI1F_3528_MONOMER

27. MNXR62080_i, EC 6.4.1.3
   H(+) + ADP + phosphate + (S)-methylmalonyl-CoA <-> ATP + bicarbonate + propanoyl-CoA  (intracellular)
   Genes: MetaCyc_GI1F_1558_MONOMER or MetaCyc_GI1F_3528_MONOMER

28. MNXR62331_i, EC 1.2.1.27
   H(+) + NADH(2-) + bicarbonate + propanoyl-CoA <-> CoA + H2O + NAD(+) + (S)-methylmalonate semialdehyde  (intracellular)
   Genes: MetaCyc_GI1F_3827_MONOMER

29. RXN-14056
   (R)-methylmalonate-semialdehyde <-> (S)-methylmalonate semialdehyde  (intracellular)

30. 2-Oxoglutarate dehydrogenase complex, EC 1.2.1.52, 1.2.4.2, 1.8.1.4, 2.3.1.61
   CoA + 2-oxoglutarate + NAD(+) <-> NADH(2-) + CO(2) + succinyl-CoA(5-)  (intracellular)
   Genes: Francci3_0554 or Francci3_0555 or Francci3_0696 or Francci3_3134 or Francci3_3135 or Francci3_3748 or Francci3_4473 or Francci3_4474

31. 2-oxoglutarate:[dihydrolipoyllysine-residue succinyltransferase]-lipoyllysine 2-oxidoreductase (decarboxylating, acceptor-succinylating), EC 1.2.4.2
   2 H(+) + 2-oxoglutarate + Enzyme N6-(lipoyl)lysine <-> CO(2) + [Dihydrolipoyllysine-residue succinyltransferase] S-succinyldihydrolipoyllysine  (intracellular)
   Genes: Francci3_0554 or Francci3_0555 or Francci3_0696 or Francci3_3134 or Francci3_3135 or Francci3_3748 or Francci3_4473 or Francci3_4474

32. RXN-13158.c, EC 1.1.1.85
   NAD(+) + (2R,3S)-3-isopropylmalate(2-) <-> NADH(2-) + CO(2) + 4-methyl-2-oxopentanoate  (intracellular)
   Genes: Francci3_3632 or MetaCyc_GI1F_3677_MONOMER

33. MNXR21054_i
   H(+) + CO(2) + deamino α-keto demethylphosphinothricin <-> phosphinomethylisomalate  (intracellular)

34. MNXR21053_i
   phosphinomethylmalate <-> phosphinomethylisomalate  (intracellular)
   Genes: MetaCyc_GI1F_1337_MONOMER

35. acetone:carbon-dioxide ligase (AMP-forming), EC 6.4.1.6
   3 H(+) + AMP + acetoacetate + 2 phosphate <-> CO(2) + 2 H2O + ATP + acetone  (intracellular)
   Genes: MetaCyc_GI1F_2271_MONOMER or MetaCyc_GI1F_2541_MONOMER

36. MNXR20554_i, EC 1.2.4.4
   (S)-3-methyl-2-oxovalerate + an [apo BCAA dehydrogenase E2 protein] N6-lipoyl-L-lysine <-> [lipoamide acyltransferase] N6-S-[2-methylbutanoyl]dihydrolipoyl-L-lysine + CO(2)  (intracellular)
   Genes: MetaCyc_GI1F_2519_MONOMER

37. MNXR37192_i, EC 2.3.1.168
   2-methylbutanoyl-CoA + an [apo BCAA dehydrogenase E2 protein] N6-dihydrolipoyl-L-lysine <-> [lipoamide acyltransferase] N6-S-[2-methylbutanoyl]dihydrolipoyl-L-lysine + CoA  (intracellular)

38. MNXR61480_i, EC 1.2.7.3
   CO(2) + 2 reduced ferredoxin + succinyl-CoA <-> CoA + 2 oxidized ferredoxin + 2-oxoglutarate  (intracellular)
   Genes: MetaCyc_GI1F_567_MONOMER or MetaCyc_GI1F_4542_MONOMER

39. L-Lysine:2-oxoglutarate 6-aminotransferase, EC 2.6.1.36
   2-oxoglutarate + L-lysinium(1+) <-> allysine zwitterion + L-glutamate  (intracellular)
   Genes: Francci3_2873 or MetaCyc_GI1F_2907_MONOMER

40. MNXR63614_i, EC 6.3.5.11
   2 H2O + 2 ATP + 2 L-glutamine zwitterion + cobyrinate <-> 3 H(+) + 2 ADP + 2 L-glutamate + 2 phosphate + cob(II)yrinic acid a,c diamide(4-)  (intracellular)
   Genes: MetaCyc_GI1F_1480_MONOMER or MetaCyc_GI1F_2060_MONOMER or MetaCyc_GI1F_2214_MONOMER or MetaCyc_GI1F_2782_MONOMER or MetaCyc_GI1F_3861_MONOMER or MetaCyc_GI1F_4577_MONOMER

41. MNXR62101_i, EC 1.16.8.1
   3 H(+) + flavin mononucleotide + 2 cob(I)yrinate a,c-diamide <-> FMNH2 + 2 cob(II)yrinic acid a,c diamide(4-)  (intracellular)
   Genes: MetaCyc_GI1F_2912_MONOMER

42. MNXR63996_i
   2 H(+) + NADH(2-) + actinorhodin intermediate + dioxygen + flavin mononucleotide <-> actinorhodin + FMNH2 + NAD(+)  (intracellular)

43. MNXR23444_i, EC 1.14.99.40
   H(+) + NADH(2-) + FMNH2 + dioxygen <-> 5,6-dimethylbenzimidazole + D-erythrose 4-phosphate(2-) + unknown + NAD(+)  (intracellular)
   Genes: MetaCyc_GI1F_2912_MONOMER

44. MNXR26379_i, EC 1.17.1.4
   2 H(+) + NADH(2-) + urate <-> 9H-xanthine + H2O + NAD(+)  (intracellular)
   Genes: MetaCyc_GI1F_855_MONOMER

45. MNXR62610_i, EC 1.1.1.35
   H(+) + NADH(2-) + 3-oxodecanoyl-CoA <-> (S)-3-hydroxydecanoyl-CoA + NAD(+)  (intracellular)
   Genes: MetaCyc_GI1F_1018_MONOMER or MetaCyc_GI1F_1354_MONOMER or MetaCyc_GI1F_3742_MONOMER or MetaCyc_GI1F_4197_MONOMER

46. RXN-13872
   NAD(+) <-> cyclic ADP-ribose: C15H20N5O13P2 + nicotinamide  (intracellular)

47. RXN-13873
   cyclic ADP-ribose: C15H20N5O13P2 + H2O <-> ADP-D-ribose + H(+)  (intracellular)

48. MNXR62107_i, EC 1.8.1.-
   H2O + NAD(+) + a primary alcohol <-> H(+) + NADH(2-) + alkyl hydroperoxide  (intracellular)
   Genes: MetaCyc_GI1F_930_MONOMER or MetaCyc_GI1F_2073_MONOMER or MetaCyc_GI1F_3089_MONOMER or MetaCyc_GI1F_3418_MONOMER or MetaCyc_GI1F_4540_MONOMER

49. MNXR62629_i, EC 1.1.1.35
   H(+) + NADH(2-) + 3-oxohexanoyl-CoA <-> (S)-3-hydroxyhexanoyl-CoA + NAD(+)  (intracellular)
   Genes: MetaCyc_GI1F_1018_MONOMER or MetaCyc_GI1F_1354_MONOMER or MetaCyc_GI1F_3742_MONOMER or MetaCyc_GI1F_4197_MONOMER

50. MNXR21331_i, EC 1.1.1.35
   H(+) + NADH(2-) + 4-hydroxybenzoyl-acetyl-CoA <-> 3-(4-hydroxyphenyl)-3-hydroxy-propionyl-CoA + NAD(+)  (intracellular)
   Genes: MetaCyc_GI1F_1018_MONOMER or MetaCyc_GI1F_1354_MONOMER or MetaCyc_GI1F_3742_MONOMER or MetaCyc_GI1F_4197_MONOMER

51. MNXR21330_i, EC 4.2.1.17
   H2O + 4-coumaroyl-CoA <-> 3-(4-hydroxyphenyl)-3-hydroxy-propionyl-CoA  (intracellular)
   Genes: MetaCyc_GI1F_2489_MONOMER or MetaCyc_GI1F_2490_MONOMER or MetaCyc_GI1F_115_MONOMER or MetaCyc_GI1F_1707_MONOMER or MetaCyc_GI1F_2488_MONOMER or MetaCyc_GI1F_2895_MONOMER or MetaCyc_GI1F_3466_MONOMER or MetaCyc_GI1F_3710_MONOMER

52. MNXR22345_i, EC 1.1.1.35
   H(+) + NADH(2-) + 3-[(3aS,4S,5R,7aS)-5-hydroxy-7a-methyl-1-oxo-octahydro-1H-inden-4-yl]-3-oxopropanoyl-CoA <-> NAD(+) + 3-[(3aS,4S,5R,7aS)-5-hydroxy-7a-methyl-1-oxo-octahydro-1H-inden-4-yl]-3-hydroxypropanoyl-CoA  (intracellular)
   Genes: MetaCyc_GI1F_1018_MONOMER or MetaCyc_GI1F_1354_MONOMER or MetaCyc_GI1F_3742_MONOMER or MetaCyc_GI1F_4197_MONOMER

53. MNXR22344_i, EC 4.2.1.-
   H2O + (2E)-3-[(3aS,4S,5R,7aS)-5-hydroxy-7a-methyl-1-oxo-octahydro-1H-inden-4-yl]prop-2-enoyl-CoA <-> 3-[(3aS,4S,5R,7aS)-5-hydroxy-7a-methyl-1-oxo-octahydro-1H-inden-4-yl]-3-hydroxypropanoyl-CoA  (intracellular)

54. MNXR62429_i, EC 1.1.1.35
   H(+) + NADH(2-) + acetoacetyl-CoA <-> (S)-3-hydroxybutanoyl-CoA(4-) + NAD(+)  (intracellular)
   Genes: MetaCyc_GI1F_1018_MONOMER or MetaCyc_GI1F_1354_MONOMER or MetaCyc_GI1F_3742_MONOMER or MetaCyc_GI1F_4197_MONOMER

55. MNXR61626_i, EC 1.1.1.157
   H(+) + NADPH + acetoacetyl-CoA <-> (S)-3-hydroxybutanoyl-CoA(4-) + NADP(+)  (intracellular)
   Genes: MetaCyc_GI1F_1581_MONOMER

56. MNXR3069_i, EC 1.1.1.42
   D-threo-isocitrate(3-) + NADP(+) <-> CO(2) + 2-oxoglutarate + NADPH  (intracellular)
   Genes: MetaCyc_GI1F_2236_MONOMER

57. MNXR62712_i, EC 2.6.1.-
   H(+) + 2-oxoglutarate + an aminated amine donor <-> L-glutamate + a deaminated amine donor  (intracellular)

58. MNXR62219_i, EC 2.6.1.-
   H(+) + an aminated amine donor + deamino α-keto demethylphosphinothricin <-> demethyl-phosphinothricin + a deaminated amine donor  (intracellular)

59. MNXR62456_i, EC 2.6.1.-
   H(+) + an aminated amine donor + 3-[(1S)-cyclohex-3-en-1-yl)]-2-oxopropanoate <-> L-3-cyclohex-2'-enylalanine + a deaminated amine donor  (intracellular)

60. MNXR62457_i
   H(+) + 2 CoA + CO(2) + salinosporamide A <-> chloroethylmalonyl-CoA + L-3-cyclohex-2'-enylalanine + acetyl-CoA(4-)  (intracellular)
   Genes: MetaCyc_GI1F_3015_MONOMER

61. MNXR21672_i, EC 1.1.1.-
   NADH(2-) + 4-chloro-crotonyl-CoA + CO(2) <-> chloroethylmalonyl-CoA + NAD(+)  (intracellular)
   Genes: MetaCyc_GI1F_3738_MONOMER

62. Secondary_alcohol:NAD+ oxidoreductase, EC 1.1.1.1, 1.1.1.-
   H(+) + NADH(2-) + ketone <-> a secondary alcohol + NAD(+)  (intracellular)
   Genes: MetaCyc_GI1F_1479_MONOMER or MetaCyc_GI1F_1578_MONOMER or MetaCyc_GI1F_2273_MONOMER or MetaCyc_GI1F_2310_MONOMER or MetaCyc_GI1F_2547_MONOMER or MetaCyc_GI1F_2979_MONOMER or MetaCyc_GI1F_3800_MONOMER or MetaCyc_GI1F_4162_MONOMER or MetaCyc_GI1F_4211_MONOMER or MetaCyc_GI1F_4384_MONOMER

63. Dihydrolipoamide:NAD+ oxidoreductase, EC 1.8.1.4
   H(+) + NADH(2-) + lipoamide <-> (R)-dihydrolipoamide + NAD(+)  (intracellular)
   Genes: MetaCyc_GI1F_3171_MONOMER

64. MNXR22918_i, EC 1.8.1.4
   H(+) + NADH(2-) + an [apo BCAA dehydrogenase E2 protein] N6-lipoyl-L-lysine <-> an [apo BCAA dehydrogenase E2 protein] N6-dihydrolipoyl-L-lysine + NAD(+)  (intracellular)
   Genes: MetaCyc_GI1F_3171_MONOMER

65. MNXR19382_i, EC 2.3.1.168
   isobutyryl-CoA + an [apo BCAA dehydrogenase E2 protein] N6-dihydrolipoyl-L-lysine <-> an [apo BCAA dehydrogenase E2 protein] N6-S-[2-methylpropanoyl]dihydrolipoyl-L-lysine + CoA  (intracellular)

66. MNXR61463_i, EC 1.2.4.4
   H(+) + 3-methyl-2-oxobutanoate + an [apo BCAA dehydrogenase E2 protein] N6-lipoyl-L-lysine <-> an [apo BCAA dehydrogenase E2 protein] N6-S-[2-methylpropanoyl]dihydrolipoyl-L-lysine + CO(2)  (intracellular)

67. R03758, EC 1.1.1.103
   2 H(+) + L-2-amino-3-oxobutanoate <-> ammonioacetone + CO(2)  (intracellular)

68. MNXR20389_i, EC 1.4.4.2
   glycine + a [glycine-cleavage complex H protein] N6-lipoyl-L-lysine <-> a [glycine-cleavage complex H protein] N6-aminomethyldihydrolipoyl-L-lysine + CO(2)  (intracellular)
   Genes: MetaCyc_GI1F_4119_MONOMER

69. MNXR62394_i, EC 1.2.5.1
   H2O + pyruvate + L-glutamine residue <-> CO(2) + an ubiquinol + acetate  (intracellular)
   Genes: MetaCyc_GI1F_3093_MONOMER

70. MNXR63900_i, EC 1.1.5.3
   L-glutamine residue + sn-glycerol 3-phosphate(2-) <-> an ubiquinol + glycerone phosphate  (intracellular)
   Genes: MetaCyc_GI1F_956_MONOMER

71. MNXR63948_i, EC 1.3.5.2, 1.3.99.11
   (S)-dihydroorotate + L-glutamine residue <-> an ubiquinol + orotate  (intracellular)
   Genes: MetaCyc_GI1F_1207_MONOMER

72. MNXR61449_i, EC 1.10.2.2
   2 a reduced c-type cytochrome + L-glutamine residue <-> an ubiquinol + 2 ferricytochrome c  (intracellular)

73. MNXR62045_i, EC 1.6.5.3
   5 H(+) + NADH(2-) + L-glutamine residue <-> 4 H(+) + an ubiquinol + NAD(+)  (intracellular)
   Genes: MetaCyc_GI1F_1973_MONOMER or MetaCyc_GI1F_4566_MONOMER or MetaCyc_GI1F_551_MONOMER or MetaCyc_GI1F_552_MONOMER or MetaCyc_GI1F_553_MONOMER or MetaCyc_GI1F_554_MONOMER or MetaCyc_GI1F_555_MONOMER or MetaCyc_GI1F_557_MONOMER or MetaCyc_GI1F_558_MONOMER or MetaCyc_GI1F_559_MONOMER or MetaCyc_GI1F_560_MONOMER or MetaCyc_GI1F_561_MONOMER or MetaCyc_GI1F_563_MONOMER or MetaCyc_GI1F_564_MONOMER

74. MNXR63906_i, EC 1.10.3.-
   4 H(+) + 2 H2O + 2 L-glutamine residue <-> 4 H(+) + 2 an ubiquinol + dioxygen  (intracellular)
   Genes: MetaCyc_GI1F_261_MONOMER or MetaCyc_GI1F_262_MONOMER

75. MNXR62587_i, EC 1.10.3.10, 1.10.3.11
   5 H(+) + 2 H2O + 2 L-glutamine residue <-> 5 H(+) + 2 an ubiquinol + dioxygen  (intracellular)
   Genes: MetaCyc_GI1F_261_MONOMER or MetaCyc_GI1F_262_MONOMER

76. MNXR61961_i, EC 1.1.5.2
   beta-D-glucose + L-glutamine residue <-> an ubiquinol + D-glucono-1,5-lactone  (intracellular)

77. MNXR64189_i, EC 1.3.5.1
   succinate(2-) + L-glutamine residue <-> an ubiquinol + fumarate(2-)  (intracellular)
   Genes: MetaCyc_GI1F_698_MONOMER or MetaCyc_GI1F_695_MONOMER or MetaCyc_GI1F_696_MONOMER or MetaCyc_GI1F_697_MONOMER or MetaCyc_GI1F_3508_MONOMER or MetaCyc_GI1F_3509_MONOMER or MetaCyc_GI1F_3510_MONOMER

78. succinate:acceptor oxidoreductase, EC 1.3.99.1
   AH2 + fumarate(2-) <-> succinate(2-) + an oxidized electron acceptor  (intracellular)
   Genes: Francci3_0678 or Francci3_0679 or Francci3_0680 or Francci3_0681 or Francci3_3465 or Francci3_3466 or Francci3_3467 or MetaCyc_GI1F_698_MONOMER

79. MNXR62220_i
   H(+) + H2O + phosphonoformaldehyde + an oxidized electron acceptor <-> AH2 + phosphonatoformate  (intracellular)
   Genes: MetaCyc_GI1F_3876_MONOMER

80. MNXR62221_i
   5 H(+) + phosphonoformaldehyde + an oxidized electron acceptor <-> AH2 + hydroxymethylphosphonate  (intracellular)
   Genes: MetaCyc_GI1F_3682_MONOMER

81. MNXR62055_i, EC 1.14.-.-
   H2O + 3-demethylubiquinol-8 + an oxidized electron acceptor <-> 5-methoxy-2-methyl-3-octaprenylhydroquinone + AH2 + dioxygen  (intracellular)

82. MNXR36762_i, EC 2.1.1.201
   H(+) + 5-methoxy-2-methyl-3-octaprenylhydroquinone + S-adenosyl-L-homocysteine <-> S-adenosyl-L-methionine + 6-methoxy-2-octaprenylhydroquinone  (intracellular)
   Genes: MetaCyc_GI1F_487_MONOMER or MetaCyc_GI1F_1805_MONOMER

83. MNXR36761_i, EC 1.14.13.-
   H2O + NADP(+) + 6-methoxy-2-octaprenylhydroquinone <-> H(+) + 2-methoxy-6-(all-trans-octaprenyl)phenol + dioxygen + NADPH  (intracellular)

84. chloride:oxygen oxidoreductase, EC 1.13.11.49
   dioxygen + Cl(-) <-> chlorite  (intracellular)
   Genes: MetaCyc_GI1F_1361_MONOMER

85. MNXR62396_i, EC 1.97.1.-
   2 H2O + chlorite + an oxidized electron acceptor <-> H(+) + perchlorate + AH2  (intracellular)

86. hydrogen:(acceptor) oxidoreductase, EC 1.12.1.2, 1.12.2.1, 1.12.99.6
   AH2 <-> an oxidized electron acceptor + H2  (intracellular)
   Genes: MetaCyc_GI1F_1098_MONOMER

87. MNXR62089_i, EC 1.1.99.-
   octan-1-ol + an oxidized electron acceptor <-> AH2 + octanal  (intracellular)

88. NADH:acceptor oxidoreductase, EC 1.6.99.3, 1.6.99.5
   H(+) + NADH(2-) + an oxidized electron acceptor <-> AH2 + NAD(+)  (intracellular)
   Genes: MetaCyc_GI1F_556_MONOMER or MetaCyc_GI1F_562_MONOMER or MetaCyc_GI1F_993_MONOMER or MetaCyc_GI1F_3970_MONOMER

89. MNXR62680_i, EC 1.3.99.-
   AH2 + (2E)-3-[(3aS,4S,5R,7aS)-5-hydroxy-7a-methyl-1-oxo-octahydro-1H-inden-4-yl]prop-2-enoyl-CoA <-> 5-hydroxy-3-[(3aS,4S,5R,7aS)-7a-methyl-1,5-dioxo-octahydro-1H-inden-4-yl]propanoyl-CoA + an oxidized electron acceptor  (intracellular)
   Genes: MetaCyc_GI1F_957_MONOMER

90. MNXR22342_i, EC 1.1.1.145
   H(+) + NADPH + 3-[(3aS,4S,7aS)-7a-methyl-1,5-dioxo-octahydro-1H-inden-4-yl]propanoyl-CoA <-> 5-hydroxy-3-[(3aS,4S,5R,7aS)-7a-methyl-1,5-dioxo-octahydro-1H-inden-4-yl]propanoyl-CoA + NADP(+)  (intracellular)

91. primary_alcohol:NADP+ oxidoreductase, EC 1.1.1.2, 1.1.1.71
   H(+) + aldehyde + NADPH <-> NADP(+) + a primary alcohol  (intracellular)
   Genes: MetaCyc_GI1F_1479_MONOMER or MetaCyc_GI1F_1578_MONOMER or MetaCyc_GI1F_2273_MONOMER or MetaCyc_GI1F_2310_MONOMER or MetaCyc_GI1F_2547_MONOMER or MetaCyc_GI1F_2979_MONOMER or MetaCyc_GI1F_3800_MONOMER or MetaCyc_GI1F_4162_MONOMER or MetaCyc_GI1F_4211_MONOMER or MetaCyc_GI1F_4384_MONOMER

92. alkane,reduced-flavoprotein:oxygen oxidoreductase (RH-hydroxylating), EC 1.14.14.1
   H2O + an oxidized flavoprotein + a primary alcohol <-> a reduced flavoprotein + A + dioxygen  (intracellular)
   Genes: MetaCyc_GI1F_1132_MONOMER or MetaCyc_GI1F_1630_MONOMER or MetaCyc_GI1F_1635_MONOMER or MetaCyc_GI1F_1639_MONOMER or MetaCyc_GI1F_1801_MONOMER or MetaCyc_GI1F_1892_MONOMER or MetaCyc_GI1F_1962_MONOMER or MetaCyc_GI1F_1997_MONOMER or MetaCyc_GI1F_2075_MONOMER or MetaCyc_GI1F_2698_MONOMER or MetaCyc_GI1F_4168_MONOMER or MetaCyc_GI1F_4397_MONOMER or MetaCyc_GI1F_4533_MONOMER

93. 2-oxoglutarate:oxygen oxidoreductase (decarboxylating, ethylene-forming), EC 1.13.12.19
   2 H(+) + 2-oxoglutarate + dioxygen <-> 3 CO(2) + H2O + ethene  (intracellular)

94. MNXR55115_i, EC 3.5.1.6
   H(+) + H(+) + 3-ureido-isobutyrate + H2O <-> CO(2) + NH4(+) + (R)-3-aminoisobutyric acid zwitterion  (intracellular)

95. MNXR62640_i, EC 2.5.1.3
   2 H(+) + 2-Methyl-4-amino-5-hydroxymethylpyrimidine diphosphate + 2-(2-carboxy-4-methylthiazol-5-yl)ethyl phosphate <-> diphosphate(3-) + CO(2) + thiamine(1+) monophosphate(2-)  (intracellular)
   Genes: MetaCyc_GI1F_3106_MONOMER

96. 1-Carboxyvinyl carboxyphosphonate phosphorylmutase (decarboxylating), EC 2.7.8.23
   H(+) + 1-carboxylatovinyl carboxylatophosphonate(3-) <-> CO(2) + 3-[hydroxy(oxido)phosphoranyl]pyruvate(2-)  (intracellular)
   Genes: MetaCyc_GI1F_2234_MONOMER

97. MNXR62641_i, EC 2.5.1.3
   2 H(+) + 2-Methyl-4-amino-5-hydroxymethylpyrimidine diphosphate + (R,Z)- 2-(2-carboxy-4-methylthiazol-5(2H)-ylidene)ethyl phosphate <-> diphosphate(3-) + CO(2) + thiamine(1+) monophosphate(2-)  (intracellular)
   Genes: MetaCyc_GI1F_3106_MONOMER

98. MNXR9564_i, EC 1.14.11.34
   H(+) + N(omega)-hydroxyarginine + CO(2) + succinate(2-) <-> 2-oxoglutarate + dioxygen + L-argininium(1+)  (intracellular)

99. phytanoyl-CoA, 2-oxoglutarate:oxygen oxidoreductase (2-hydroxylating), EC 1.14.11.18
   CO(2) + succinate(2-) + 2-hydroxyphytanoyl-CoA(4-) <-> 2-oxoglutarate + dioxygen + phytanoyl-CoA(4-)  (intracellular)
   Genes: MetaCyc_GI1F_2026_MONOMER

100. MNXR64142_i, EC 1.14.11.-
   CO(2) + succinate(2-) + a 2-hydroxy-3-methyl-branched 2,3,4-saturated fatty acyl-CoA <-> 2-oxoglutarate + dioxygen + a 3-methyl-branched 2,3,4-saturated fatty acyl-CoA  (intracellular)
   Genes: MetaCyc_GI1F_2026_MONOMER

101. MNXR64141_i, EC 6.2.1.-
   diphosphate(3-) + AMP + a 3-methyl-branched 2,3,4-saturated fatty acyl-CoA <-> CoA + ATP + a 3-methyl-branched 2,3,4-saturated fatty acid  (intracellular)
   Genes: MetaCyc_GI1F_1840_MONOMER

102. MNXR24262_i, EC 1.1.3.-
   (R)-2-hydroxyglutarate + dioxygen <-> 2-oxoglutarate + hydrogen peroxide  (intracellular)
   Genes: MetaCyc_GI1F_1920_MONOMER

103. MNXR19607_i, EC 1.2.4.2
   2 H(+) + a [2-oxoglutarate dehydrogenase E2 protein] N6-lipoyl-L-lysine + 2-oxoglutarate <-> a [2-oxoglutarate dehydrogenase E2 protein] N6-S-succinyldihydrolipoyl-L-lysine + CO(2)  (intracellular)
   Genes: MetaCyc_GI1F_3798_MONOMER

104. MNXR63852_i, EC 2.3.1.61
   H(+) + a [2-oxoglutarate dehydrogenase E2 protein] N6-dihydrolipoyl-L-lysine + succinyl-CoA <-> CoA + a [2-oxoglutarate dehydrogenase E2 protein] N6-S-succinyldihydrolipoyl-L-lysine  (intracellular)
   Genes: MetaCyc_GI1F_3172_MONOMER

105. MNXR11510_i, EC 6.3.4.6
   2 H(+) + urea-1-carboxylate + ADP + phosphate <-> urea + CO(2) + H2O + ATP  (intracellular)

106. MNXR19386_i, EC 2.3.1.180
   CoA + CO(2) + an acetoacetyl-[acp] <-> acetyl-CoA(4-) + a malonyl-[acp]  (intracellular)
   Genes: MetaCyc_GI1F_2128_MONOMER

107. MNXR37931_i
   a cis-Δ3-decenoyl-[acp] + a malonyl-[acp] <-> a 3-oxo-cis-Δ5-dodecenoyl-[acp] + CO(2) + holo-[acyl-carrier protein]  (intracellular)
   Genes: MetaCyc_GI1F_2128_MONOMER

108. MNXR24130_i, EC 1.1.1.100
   H(+) + a 3-oxo-cis-Δ5-dodecenoyl-[acp] + NADPH <-> a 3R-hydroxy cis Δ5-dodecenoyl-[acp] + NADP(+)  (intracellular)
   Genes: MetaCyc_GI1F_1929_MONOMER or MetaCyc_GI1F_2152_MONOMER

109. MNXR24131_i, EC 4.2.1.59
   a trans-Δ3-cis-Δ5-dodecenoyl-[acp] + H2O <-> a 3R-hydroxy cis Δ5-dodecenoyl-[acp]  (intracellular)

110. MNXR62989_i, EC 1.1.1.100
   H(+) + NADPH + 3-oxo-docosapentaenoyl-CoA <-> NADP(+) + 3-hydroxy-docosapentaenoyl-CoA  (intracellular)
   Genes: MetaCyc_GI1F_1929_MONOMER or MetaCyc_GI1F_2152_MONOMER

111. MNXR62733_i, EC 1.1.1.100
   H(+) + NADPH + 3-oxo-eicosatrienoyl-CoA <-> NADP(+) + 3-hydroxy-eicosatrienoyl-CoA  (intracellular)
   Genes: MetaCyc_GI1F_1929_MONOMER or MetaCyc_GI1F_2152_MONOMER

112. MNXR64086_i, EC 1.1.1.100
   H(+) + a cis-delta17-3-oxo-C36:1-[acp] + NADPH <-> a cis-delta17-3-hydroxyC36:1-[acp] + NADP(+)  (intracellular)
   Genes: MetaCyc_GI1F_1929_MONOMER or MetaCyc_GI1F_2152_MONOMER

113. MNXR20969_i, EC 1.1.1.100
   H(+) + a 3-oxo-cis-Δ9-hexadecenoyl-[acp] + NADPH <-> a 3R-hydroxy cis Δ9-hexadecenoyl-[acp] + NADP(+)  (intracellular)
   Genes: MetaCyc_GI1F_1929_MONOMER or MetaCyc_GI1F_2152_MONOMER

114. MNXR20970_i, EC 4.2.1.59
   a 3R-hydroxy cis Δ9-hexadecenoyl-[acp] <-> a trans-Δ3-cis-Δ9-hexadecenoyl-[acp] + H2O  (intracellular)

115. MNXR20971_i, EC 1.3.1.10
   H(+) + a trans-Δ3-cis-Δ9-hexadecenoyl-[acp] + NADPH <-> NADP(+) + a palmitoleoyl-[acp]  (intracellular)

116. MNXR36778_i, EC 2.3.1.179
   a 3-oxo-cis-vaccenoyl-[acp] + CO(2) + holo-[acyl-carrier protein] <-> a palmitoleoyl-[acp] + a malonyl-[acp]  (intracellular)

117. MNXR37888_i, EC 3.1.2.14
   H2O + a palmitoleoyl-[acp] <-> H(+) + holo-[acyl-carrier protein] + palmitoleate  (intracellular)

118. MNXR37887_i, EC 3.1.2.14
   H2O + a palmitoyl-[acp] <-> H(+) + palmitate + holo-[acyl-carrier protein]  (intracellular)

119. MNXR63775_i, EC 3.1.2.14
   H2O + a stearoyl-[acp] <-> H(+) + stearate + holo-[acyl-carrier protein]  (intracellular)

120. MNXR63989_i, EC 2.3.1.181
   an octanoyl-[acp] + lipoylprotein <-> a [lipoyl-carrier protein] N6-octanoyl-L-lysine + holo-[acyl-carrier protein]  (intracellular)
   Genes: MetaCyc_GI1F_2168_MONOMER

121. MNXR63990_i, EC 2.8.1.8
   2 5'-deoxyadenosine + 2 L-methionine zwitterion + a [lipoyl-carrier protein] N6-lipoyl-L-lysine <-> 2 S-adenosyl-L-methionine + a [lipoyl-carrier protein] N6-octanoyl-L-lysine + 2 hydrogen sulfide  (intracellular)
   Genes: MetaCyc_GI1F_3175_MONOMER

122. MNXR63877_i
   ATP + octanoate + lipoylprotein <-> diphosphate(3-) + AMP + a [lipoyl-carrier protein] N6-octanoyl-L-lysine  (intracellular)

123. Deoxynucleoside triphosphate:DNA deoxynucleotidyltransferase, EC 2.7.7.31, 2.7.7.49, 2.7.7.7
   2'-deoxyribonucleoside triphosphate + DNA <-> diphosphate(3-) + DNA  (intracellular)
   Genes: MetaCyc_GI1F_1019_MONOMER or MetaCyc_GI1F_2230_MONOMER or MetaCyc_GI1F_2587_MONOMER or MetaCyc_GI1F_3780_MONOMER or MetaCyc_GI1F_2351_MONOMER or MetaCyc_GI1F_157_MONOMER or MetaCyc_GI1F_1742_MONOMER or MetaCyc_GI1F_2903_MONOMER or MetaCyc_GI1F_3_MONOMER or MetaCyc_GI1F_275_MONOMER or MetaCyc_GI1F_755_MONOMER or MetaCyc_GI1F_1284_MONOMER or MetaCyc_GI1F_1653_MONOMER or MetaCyc_GI1F_4139_MONOMER or MetaCyc_GI1F_4226_MONOMER or MetaCyc_GI1F_4368_MONOMER